output_pathwaytools_UTI89 (PaulineGHG/aucomana): UMP biosynthesis I
Organism: an organism or community that the file does not name
5 reactions and 7 genes.

reaction | equation | compartment | EC | gene rule | PMID
CARBPSYN-RXN: carbamoyl-phosphate synthase | 2 ATP + hydrogencarbonate + L-glutamine + H2O → L-glutamate + carbamoyl phosphate + 2 ADP + phosphate + 2 H+ | cytosol | - | (UTI89_C0036) or (UTI89_C0037) | -
ASPCARBTRANS-RXN: of aspartatetranscarbamylase, catalytic subunit and aspartate-carbamoyltransferase | L-aspartate + carbamoyl phosphate ⇌ H+ + phosphate + N-carbamoyl-L-aspartate | cytosol | - | (UTI89_C4850) or (UTI89_C4851) or (UTI89_C0037) | -
DIHYDROOROT-RXN: dihydroorotase | (S)-dihydroorotate + H2O ⇌ H+ + N-carbamoyl-L-aspartate | cytosol | - | UTI89_C1187 | -
OROPRIBTRANS-RXN: orotate phosphoribosyltransferase | orotidine 5'-phosphate + diphosphate ⇌ 5-phospho-α-D-ribose 1-diphosphate + orotate | cytosol | - | UTI89_C4186 | -
OROTPDECARB-RXN: orotidine-5'-phosphate decarboxylase | H+ + orotidine 5'-phosphate → CO2 + UMP | cytosol | - | UTI89_C1552 | -

Genes: UTI89_C4850, UTI89_C4851, UTI89_C0037, UTI89_C0036, UTI89_C1187, UTI89_C4186, UTI89_C1552